Shewanella_baltica_S14_bc11_testmultiplegenomes (TheMEMOLab/SalmonMicrobialGenomeAtlas_SMGA): Vitamin B2 metabolism
Organism: Shewanella baltica
11 reactions and 15 genes.

- D-ribulose 5-phosphate(2-) -> 3,4-dihydroxy-2-butanone 4-phosphate + Formate + H+ in the cytosol. 3,4-Dihydroxy-2-butanone-4-phosphate synthase (EC 4.1.99.12), encoded by Shewanella_baltica_S14_bc11__testmultiplegenomes.RAST.CDS.1170 or Shewanella_baltica_S14_bc11__testmultiplegenomes.RAST.CDS.146.
- 4-(1-D-Ribitylamino)-5-aminouracil + 3,4-dihydroxy-2-butanone 4-phosphate -> 6,7-Dimethyl-8-(1-D-ribityl)lumazine + 2 H2O + phosphate in the cytosol. riboflavin synthase (EC 2.5.1.78, 2.5.1.9), encoded by Shewanella_baltica_S14_bc11__testmultiplegenomes.RAST.CDS.1171.
- 2 6,7-Dimethyl-8-(1-D-ribityl)lumazine -> 4-(1-D-Ribitylamino)-5-aminouracil + Riboflavin in the cytosol. riboflavin synthase (EC 2.5.1.9), encoded by Shewanella_baltica_S14_bc11__testmultiplegenomes.RAST.CDS.1169 or Shewanella_baltica_S14_bc11__testmultiplegenomes.RAST.CDS.2249.
- ATP + Riboflavin -> ADP + FMN + H+ in the cytosol. Riboflavin Kinase (EC 2.7.1.26), encoded by Shewanella_baltica_S14_bc11__testmultiplegenomes.RAST.CDS.3439.
- ATP + FMN + H+ -> FAD + Diphosphate in the cytosol. FMN Adenylyltransferase (EC 2.7.7.2), encoded by Shewanella_baltica_S14_bc11__testmultiplegenomes.RAST.CDS.3439.
- 4 Fe2+ + 4 H+ + O2 -> 4 Fe3+ + 2 H2O in the cytosol. Ferroxidase (EC 1.16.3.1), encoded by Shewanella_baltica_S14_bc11__testmultiplegenomes.RAST.CDS.982 or Shewanella_baltica_S14_bc11__testmultiplegenomes.RAST.CDS.983.
- GTP + 3 H2O -> 2,5-Diamino-6-hydroxy-4-(5-phosphoribosylamino)-pyrimidine + Formate + 2 H+ + Diphosphate in the cytosol. GTP cyclohydrolase II, encoded by Shewanella_baltica_S14_bc11__testmultiplegenomes.RAST.CDS.1170 or Shewanella_baltica_S14_bc11__testmultiplegenomes.RAST.CDS.2843.
- 2,5-Diamino-6-hydroxy-4-(5-phosphoribosylamino)-pyrimidine + H2O + H+ -> 5-Amino-6-(5-phosphoribosylamino)uracil + Ammonium in the cytosol. diaminohydroxyphosphoribosylaminopyrimidine deaminase, encoded by Shewanella_baltica_S14_bc11__testmultiplegenomes.RAST.CDS.1168.
- 5-Amino-6-(5-phosphoribosylamino)uracil + H+ + NADPH -> 5-Amino-6-(5-phosphoribitylamino)uracil + NADP+ in the cytosol. 5-amino-6-(5-phosphoribosylamino)uracil reductase (EC 1.1.1.193), encoded by Shewanella_baltica_S14_bc11__testmultiplegenomes.RAST.CDS.1168.
- ATP + GTP -> AMP + Guanosine 3-diphosphate 5-triphosphate + H+ in the cytosol. GTP diphosphokinase (EC 2.7.6.5), encoded by Shewanella_baltica_S14_bc11__testmultiplegenomes.RAST.CDS.1182 or Shewanella_baltica_S14_bc11__testmultiplegenomes.RAST.CDS.4222.
- H2O + NMN -> phosphate + N-Ribosylnicotinamide in the cytosol. 5-Nucleotidase (dTMP) (EC 3.1.3.35, 3.1.3.5, 3.1.3.89), encoded by (Shewanella_baltica_S14_bc11__testmultiplegenomes.RAST.CDS.3160 or Shewanella_baltica_S14_bc11__testmultiplegenomes.RAST.CDS.1783) or Shewanella_baltica_S14_bc11__testmultiplegenomes.RAST.CDS.1196.

Genes: Shewanella_baltica_S14_bc11__testmultiplegenomes.RAST.CDS.1168, Shewanella_baltica_S14_bc11__testmultiplegenomes.RAST.CDS.1170, Shewanella_baltica_S14_bc11__testmultiplegenomes.RAST.CDS.146, Shewanella_baltica_S14_bc11__testmultiplegenomes.RAST.CDS.982, Shewanella_baltica_S14_bc11__testmultiplegenomes.RAST.CDS.983, Shewanella_baltica_S14_bc11__testmultiplegenomes.RAST.CDS.3439, Shewanella_baltica_S14_bc11__testmultiplegenomes.RAST.CDS.2843, Shewanella_baltica_S14_bc11__testmultiplegenomes.RAST.CDS.1182, Shewanella_baltica_S14_bc11__testmultiplegenomes.RAST.CDS.4222, Shewanella_baltica_S14_bc11__testmultiplegenomes.RAST.CDS.3160, Shewanella_baltica_S14_bc11__testmultiplegenomes.RAST.CDS.1783, Shewanella_baltica_S14_bc11__testmultiplegenomes.RAST.CDS.1196, Shewanella_baltica_S14_bc11__testmultiplegenomes.RAST.CDS.1171, Shewanella_baltica_S14_bc11__testmultiplegenomes.RAST.CDS.1169, Shewanella_baltica_S14_bc11__testmultiplegenomes.RAST.CDS.2249